iCN718 strain model 480119.5: Nitrogen metabolism
Organism: Acinetobacter baumannii strain 480119.5
13 reactions and 15 genes.

1. HCO3 equilibration reaction, EC 4.2.1.1
   CO2 + H2O => H+ + Bicarbonate  (cytosol)
   Genes: ABAYE0262 or ABAYE2809

2. Nitrate reductase (Menaquinol-8)
   2 H+ [cytosol] + Menaquinol 8 [cytosol] + Nitrate [cytosol] => H2O [cytosol] + 2 H+ [extracellular space] + Menaquinone 8 [cytosol] + Nitrite [cytosol]
   Genes: ABAYE1546

3. Nitrite Reductase (NADH), EC 1.7.1.15, 1.7.1.4
   5 H+ + 3 Nicotinamide adenine dinucleotide - reduced + Nitrite => 2 H2O + 3 Nicotinamide adenine dinucleotide + Ammonium  (cytosol)
   Genes: ABAYE1544

4. Nitrite Reductase (NADPH), EC 1.7.1.4
   5 H+ + 3 Nicotinamide adenine dinucleotide phosphate - reduced + Nitrite => 2 H2O + 3 Nicotinamide adenine dinucleotide phosphate + Ammonium  (cytosol)
   Genes: ABAYE1544

5. 2-nitropropane dioxygenase, EC 1.13.11.32, 1.13.12.16
   2 2-Nitropropane + O2 <=> 2 Acetone + 2 H+ + 2 Nitrite  (cytosol)
   Genes: ABAYE0966 or ABAYE2310

6. L-aspartase, EC 4.3.1.1
   L-Aspartate <=> Fumarate + Ammonium  (cytosol)
   Genes: aspA

7. D-Amino acid dehydrogenase, EC 1.4.99.1
   D-Alanine + Flavin adenine dinucleotide oxidized + H2O <=> Flavin adenine dinucleotide reduced + Ammonium + Pyruvate  (cytosol)
   Genes: ABAYE1567 or ABAYE3774

8. ANDO1
   Anthranilate + Nicotinamide adenine dinucleotide - reduced + O2 => Catechol + CO2 + Nicotinamide adenine dinucleotide + Ammonia  (cytosol)
   Genes: ABAYE1896 and ABAYE1897

9. ANDO2
   Anthranilate + Nicotinamide adenine dinucleotide phosphate - reduced + O2 => Catechol + CO2 + Nicotinamide adenine dinucleotide phosphate + Ammonia  (cytosol)
   Genes: ABAYE1896 and ABAYE1897

10. Glutamate synthase (NADPH), EC 1.4.1.13
   2-Oxoglutarate + L-Glutamine + H+ + Nicotinamide adenine dinucleotide phosphate - reduced <=> 2 L-Glutamate + Nicotinamide adenine dinucleotide phosphate  (cytosol)
   Genes: ABAYE0298 and ABAYE0299

11. Glutamate synthase  NADH2, EC 1.4.1.14
   2-Oxoglutarate + L-Glutamine + H+ + Nicotinamide adenine dinucleotide - reduced <=> 2 L-Glutamate + Nicotinamide adenine dinucleotide  (cytosol)
   Genes: ABAYE0298 and ABAYE0299

12. Glutamate dehydrogenase (NAD), EC 1.4.1.2, 1.4.1.3, 1.4.1.4
   L-Glutamate + H2O + Nicotinamide adenine dinucleotide <=> 2-Oxoglutarate + 2 H+ + Nicotinamide adenine dinucleotide - reduced + Ammonia  (cytosol)
   Genes: ABAYE0351 or ABAYE2764

13. Glutamate dehydrogenase (NADP), EC 1.4.1.13, 1.4.1.3, 1.4.1.4
   L-Glutamate + H2O + Nicotinamide adenine dinucleotide phosphate <=> 2-Oxoglutarate + H+ + Nicotinamide adenine dinucleotide phosphate - reduced + Ammonium  (cytosol)
   Genes: ABAYE0351 or ABAYE2764